One subsystem of AGORA2 Streptococcus pneumoniae GA41410, a genome-scale metabolic model of Streptococcus pneumoniae GA41410, version 2.01: 9 reactions and 9 genes.

1. L-alanine dehydrogenase, EC 1.4.1.1
   L-alanine + Water + Nicotinamide adenine dinucleotide => proton + Nicotinamide adenine dinucleotide - reduced + Ammonium + Pyruvate  (cytosol)
   Genes: 760811.3.932.peg or 760811.3.933.peg

2. Alanine Racemase, EC 5.1.1.1
   L-alanine <=> D-alanine  (cytosol)
   Genes: 760811.3.1713.peg

3. D-alanine--D-alanine ligase (EC 6.3.2.4)
   2 D-alanine + ATP => ADP + D-Alanyl-D-alanine + proton + hydrogenphosphate  (cytosol)

4. Argininosuccinate Lyase, EC 4.3.2.1
   N(omega)-(L-Arginino)succinate <=> L-arginine + Fumarate  (cytosol)
   Genes: 760811.3.114_25.peg

5. Argininosuccinate Synthase, EC 6.3.4.5
   L-aspartate + ATP + L-citrulline => AMP + N(omega)-(L-Arginino)succinate + proton + Diphosphate  (cytosol)
   Genes: 760811.3.169_23.peg

6. Asparagine Synthase (Glutamine-Hydrolysing), EC 6.3.5.4
   L-aspartate + ATP + L-glutamine + Water => AMP + L-asparagine + L-glutamate + proton + Diphosphate  (cytosol)
   Genes: 760811.3.1976_11.peg

7. L-Asparagine Amidohydrolase / Cyanoamino Acid Metabolism / Nitrogen Metabolism Ec:3.5.1.1 Ec:3.5.1.38
   L-asparagine + Water => L-aspartate + Ammonium  (cytosol)
   Genes: 760811.3.197_15.peg

8. asparagine synthetase, EC 6.3.1.1
   L-aspartate + ATP + Ammonium => AMP + L-asparagine + proton + Diphosphate  (cytosol)
   Genes: 760811.3.2132.peg

9. Aspartate Transaminase, EC 2.6.1.1
   2-Oxoglutarate + L-aspartate <=> L-glutamate + Oxaloacetate  (cytosol)
   Genes: 760811.3.1553.peg

Genes: 760811.3.932.peg, 760811.3.933.peg, 760811.3.1713.peg, 760811.3.114_25.peg, 760811.3.169_23.peg, 760811.3.1976_11.peg, 760811.3.2132.peg, 760811.3.1553.peg, 760811.3.197_15.peg

Subsystem: Alanine and aspartate metabolism